Glycerolipid metabolism in Saccharomyces cerevisiae S288C (part 1 of 2)
Subsystem of The Consensus Genome-Scale Metabolic Model of Yeast (hongzhonglu/digital_cell_course), a genome-scale metabolic model of Saccharomyces cerevisiae S288C. It holds 212 reactions and 27 genes.

1. alcohol dehydrogenase (glycerol, NADP), EC 1.1.1.-, 1.1.1.21
   D-glyceraldehyde + H+ + NADPH => glycerol + NADP(+)  (cytoplasm)
   Genes: YPR1 [YDR368W] or GRE3 [YHR104W]
   Evidence: PMID 12210903

2. glycerol kinase, EC 2.7.1.30
   ATP + glycerol => ADP + glycerol 3-phosphate + H+  (cytoplasm)
   Genes: GUT1 [YHL032C]

3. glycerol-3-phosphatase, EC 3.1.3.21
   glycerol 3-phosphate + H2O => glycerol + phosphate  (cytoplasm)
   Genes: GPP2 [YER062C] or GPP1 [YIL053W]

4. dihydroxyacetone kinase, EC 2.7.1.28, 2.7.1.29
   ATP + glycerone => ADP + dihydroxyacetone phosphate + H+  (cytoplasm)
   Genes: DAK2 [YFL053W] or DAK1 [YML070W]

5. glycerol-3-phosphate acyltransferase (16:0), ER membrane, EC 2.3.1.15, 2.3.1.42
   2 H+ + palmitoyl-CoA + glycerol 3-phosphate => CoA + 1-acyl-sn-glycerol 3-phosphate (16:0)  (endoplasmic reticulum membrane)
   Genes: SCT1 [YBL011W] or GPT2 [YKR067W]
   Evidence: PMID 22345606
   Note: model.S(1281,1000) curated (PR #222)

6. 1-acyl-sn-glycerol-3-phosphate acyltransferase (1-16:0, 2-16:1), ER membrane, EC 2.3.1.23, 2.3.1.51
   palmitoleoyl-CoA(4-) + 1-acyl-sn-glycerol 3-phosphate (16:0) => CoA + phosphatidate (1-16:0, 2-16:1)  (endoplasmic reticulum membrane)
   Genes: ALE1 [YOR175C]
   Evidence: PMID 22345606

7. 1-acyl-sn-glycerol-3-phosphate acyltransferase (1-16:0, 2-18:1), ER membrane, EC 2.3.1.23, 2.3.1.51
   oleoyl-CoA + 1-acyl-sn-glycerol 3-phosphate (16:0) => CoA + phosphatidate (1-16:0, 2-18:1)  (endoplasmic reticulum membrane)
   Genes: SLC1 [YDL052C] or ALE1 [YOR175C]
   Evidence: PMID 22345606

8. glycerol-3-phosphate acyltransferase (16:1), ER membrane, EC 2.3.1.15, 2.3.1.42
   2 H+ + palmitoleoyl-CoA(4-) + glycerol 3-phosphate => CoA + 1-acyl-sn-glycerol 3-phosphate (16:1)  (endoplasmic reticulum membrane)
   Genes: SCT1 [YBL011W] or GPT2 [YKR067W]
   Evidence: PMID 22345606
   Note: model.S(1281,1001) curated (PR #222)

9. 1-acyl-sn-glycerol-3-phosphate acyltransferase (1-16:1, 2-16:1), ER membrane, EC 2.3.1.23, 2.3.1.51
   palmitoleoyl-CoA(4-) + 1-acyl-sn-glycerol 3-phosphate (16:1) => CoA + phosphatidate (1-16:1, 2-16:1)  (endoplasmic reticulum membrane)
   Genes: ALE1 [YOR175C]
   Evidence: PMID 22345606

10. PA phosphatase (1-16:1, 2-16:1), ER membrane, EC 3.1.3.4
   H2O + phosphatidate (1-16:1, 2-16:1) => 2 H+ + phosphate + diglyceride (1-16:1, 2-16:1)  (endoplasmic reticulum membrane)
   Genes: PAH1 [YMR165C]
   Evidence: PMID 22345606
   Note: model.S(1281,1038) curated (PR #222)

11. diacylglycerol acyltransferase (1-16:1, 2-16:1, 3-16:0), ER membrane, EC 2.3.1.20, 2.3.1.22, 2.3.1.26
   palmitoyl-CoA + diglyceride (1-16:1, 2-16:1) => CoA + triglyceride (1-16:1, 2-16:1, 3-16:0)  (endoplasmic reticulum membrane)
   Genes: ARE1 [YCR048W] or ARE2 [YNR019W] or DGA1 [YOR245C]
   Evidence: PMID 22345606

12. diacylglycerol acyltransferase (1-16:1, 2-16:1, 3-16:1), ER membrane, EC 2.3.1.20, 2.3.1.22, 2.3.1.26
   palmitoleoyl-CoA(4-) + diglyceride (1-16:1, 2-16:1) => CoA + triglyceride (1-16:1, 2-16:1, 3-16:1)  (endoplasmic reticulum membrane)
   Genes: ARE1 [YCR048W] or ARE2 [YNR019W] or DGA1 [YOR245C]
   Evidence: PMID 22345606

13. diacylglycerol acyltransferase (1-16:1, 2-16:1, 3-18:0), ER membrane, EC 2.3.1.20, 2.3.1.22, 2.3.1.26
   stearoyl-CoA + diglyceride (1-16:1, 2-16:1) => CoA + triglyceride (1-16:1, 2-16:1, 3-18:0)  (endoplasmic reticulum membrane)
   Genes: ARE1 [YCR048W] or ARE2 [YNR019W] or DGA1 [YOR245C]
   Evidence: PMID 22345606

14. diacylglycerol acyltransferase (1-16:1, 2-16:1, 3-18:1), ER membrane, EC 2.3.1.20, 2.3.1.22, 2.3.1.26
   oleoyl-CoA + diglyceride (1-16:1, 2-16:1) => CoA + triglyceride (1-16:1, 2-16:1, 3-18:1)  (endoplasmic reticulum membrane)
   Genes: ARE1 [YCR048W] or ARE2 [YNR019W] or DGA1 [YOR245C]
   Evidence: PMID 22345606

15. 1-acyl-sn-glycerol-3-phosphate acyltransferase (1-16:1, 2-18:1), ER membrane, EC 2.3.1.23, 2.3.1.51
   oleoyl-CoA + 1-acyl-sn-glycerol 3-phosphate (16:1) => CoA + phosphatidate (1-16:1, 2-18:1)  (endoplasmic reticulum membrane)
   Genes: SLC1 [YDL052C] or ALE1 [YOR175C]
   Evidence: PMID 22345606

16. glycerol-3-phosphate acyltransferase (18:0), ER membrane, EC 2.3.1.15, 2.3.1.42
   2 H+ + stearoyl-CoA + glycerol 3-phosphate => CoA + 1-acyl-sn-glycerol 3-phosphate (18:0)  (endoplasmic reticulum membrane)
   Genes: GPT2 [YKR067W]
   Evidence: PMID 22345606
   Note: model.S(1281,1002) curated (PR #222)

17. 1-acyl-sn-glycerol-3-phosphate acyltransferase (1-18:0, 2-16:1), ER membrane, EC 2.3.1.23, 2.3.1.51
   palmitoleoyl-CoA(4-) + 1-acyl-sn-glycerol 3-phosphate (18:0) => CoA + phosphatidate (1-18:0, 2-16:1)  (endoplasmic reticulum membrane)
   Genes: ALE1 [YOR175C]
   Evidence: PMID 22345606

18. 1-acyl-sn-glycerol-3-phosphate acyltransferase (1-18:0, 2-18:1), ER membrane, EC 2.3.1.23, 2.3.1.51
   oleoyl-CoA + 1-acyl-sn-glycerol 3-phosphate (18:0) => CoA + phosphatidate (1-18:0, 2-18:1)  (endoplasmic reticulum membrane)
   Genes: SLC1 [YDL052C] or ALE1 [YOR175C]
   Evidence: PMID 22345606

19. glycerol-3-phosphate acyltransferase (18:1), ER membrane, EC 2.3.1.15, 2.3.1.42
   2 H+ + oleoyl-CoA + glycerol 3-phosphate => CoA + 1-acyl-sn-glycerol 3-phosphate (18:1)  (endoplasmic reticulum membrane)
   Genes: GPT2 [YKR067W]
   Evidence: PMID 22345606
   Note: model.S(1281,1003) curated (PR #222)

20. 1-acyl-sn-glycerol-3-phosphate acyltransferase (1-18:1, 2-18:1), ER membrane, EC 2.3.1.23, 2.3.1.51
   oleoyl-CoA + 1-acyl-sn-glycerol 3-phosphate (18:1) => CoA + phosphatidate (1-18:1, 2-18:1)  (endoplasmic reticulum membrane)
   Genes: SLC1 [YDL052C] or ALE1 [YOR175C]
   Evidence: PMID 22345606

21. dihydroxyacetone phosphate acyltransferase (16:0), ER membrane, EC 2.3.1.15, 2.3.1.42
   2 H+ + palmitoyl-CoA + dihydroxyacetone phosphate => CoA + acylglycerone phosphate (16:0)  (endoplasmic reticulum membrane)
   Genes: SCT1 [YBL011W] or GPT2 [YKR067W]
   Evidence: PMID 22345606
   Note: model.S(1281,1004) curated (PR #222)

22. dihydroxyacetone phosphate acyltransferase (16:1), ER membrane, EC 2.3.1.15, 2.3.1.42
   2 H+ + palmitoleoyl-CoA(4-) + dihydroxyacetone phosphate => CoA + acylglycerone phosphate (16:1)  (endoplasmic reticulum membrane)
   Genes: SCT1 [YBL011W] or GPT2 [YKR067W]
   Evidence: PMID 22345606
   Note: model.S(1281,1005) curated (PR #222)

23. dihydroxyacetone phosphate acyltransferase (18:0), ER membrane, EC 2.3.1.15, 2.3.1.42
   2 H+ + stearoyl-CoA + dihydroxyacetone phosphate => CoA + acylglycerone phosphate (18:0)  (endoplasmic reticulum membrane)
   Genes: GPT2 [YKR067W]
   Evidence: PMID 22345606
   Note: model.S(1281,1006) curated (PR #222)

24. dihydroxyacetone phosphate acyltransferase (18:1), ER membrane, EC 2.3.1.15, 2.3.1.42
   2 H+ + oleoyl-CoA + dihydroxyacetone phosphate => CoA + acylglycerone phosphate (18:1)  (endoplasmic reticulum membrane)
   Genes: GPT2 [YKR067W]
   Evidence: PMID 22345606
   Note: model.S(1281,1007) curated (PR #222)

25. glycerol-3-phosphate acyltransferase (16:0), lipid particle, EC 2.3.1.15, 2.3.1.42
   glycerol 3-phosphate [lipid particle] + 2 H+ [endoplasmic reticulum membrane] + palmitoyl-CoA [lipid particle] => CoA [lipid particle] + 1-acyl-sn-glycerol 3-phosphate (16:0) [lipid particle]
   Genes: GPT2 [YKR067W]
   Evidence: PMID 22345606
   Note: model.S(1281,1008) curated (PR #222)

26. 1-acyl-sn-glycerol-3-phosphate acyltransferase (1-16:0, 2-18:1), lipid particle, EC 2.3.1.51, 3.1.1.3
   oleoyl-CoA + 1-acyl-sn-glycerol 3-phosphate (16:0) => CoA + phosphatidate (1-16:0, 2-18:1)  (lipid particle)
   Genes: SLC1 [YDL052C] or TGL4 [YKR089C] or TGL5 [YOR081C]
   Evidence: PMID 22345606

27. glycerol-3-phosphate acyltransferase (16:1), lipid particle, EC 2.3.1.15, 2.3.1.42
   glycerol 3-phosphate [lipid particle] + 2 H+ [endoplasmic reticulum membrane] + palmitoleoyl-CoA(4-) [lipid particle] => CoA [lipid particle] + 1-acyl-sn-glycerol 3-phosphate (16:1) [lipid particle]
   Genes: GPT2 [YKR067W]
   Evidence: PMID 22345606
   Note: model.S(1281,1009) curated (PR #222)

28. 1-acyl-sn-glycerol-3-phosphate acyltransferase (1-16:1, 2-18:1), lipid particle, EC 2.3.1.51, 3.1.1.3
   oleoyl-CoA + 1-acyl-sn-glycerol 3-phosphate (16:1) => CoA + phosphatidate (1-16:1, 2-18:1)  (lipid particle)
   Genes: SLC1 [YDL052C] or TGL4 [YKR089C] or TGL5 [YOR081C]
   Evidence: PMID 22345606

29. glycerol-3-phosphate acyltransferase (18:0), lipid particle, EC 2.3.1.15, 2.3.1.42
   glycerol 3-phosphate [lipid particle] + 2 H+ [endoplasmic reticulum membrane] + stearoyl-CoA [lipid particle] => CoA [lipid particle] + 1-acyl-sn-glycerol 3-phosphate (18:0) [lipid particle]
   Genes: GPT2 [YKR067W]
   Evidence: PMID 22345606
   Note: model.S(1281,1010) curated (PR #222)

30. 1-acyl-sn-glycerol-3-phosphate acyltransferase (1-18:0, 2-18:1), lipid particle, EC 2.3.1.51, 3.1.1.3
   oleoyl-CoA + 1-acyl-sn-glycerol 3-phosphate (18:0) => CoA + phosphatidate (1-18:0, 2-18:1)  (lipid particle)
   Genes: SLC1 [YDL052C] or TGL4 [YKR089C] or TGL5 [YOR081C]
   Evidence: PMID 22345606

31. glycerol-3-phosphate acyltransferase (18:1), lipid particle, EC 2.3.1.15, 2.3.1.42
   glycerol 3-phosphate [lipid particle] + 2 H+ [endoplasmic reticulum membrane] + oleoyl-CoA [lipid particle] => CoA [lipid particle] + 1-acyl-sn-glycerol 3-phosphate (18:1) [lipid particle]
   Genes: GPT2 [YKR067W]
   Evidence: PMID 22345606
   Note: model.S(1281,1011) curated (PR #222)

32. 1-acyl-sn-glycerol-3-phosphate acyltransferase (1-18:1, 2-18:1), lipid particle, EC 2.3.1.51, 3.1.1.3
   oleoyl-CoA + 1-acyl-sn-glycerol 3-phosphate (18:1) => CoA + phosphatidate (1-18:1, 2-18:1)  (lipid particle)
   Genes: SLC1 [YDL052C] or TGL4 [YKR089C] or TGL5 [YOR081C]
   Evidence: PMID 22345606

33. dihydroxyacetone phosphate acyltransferase (16:0), lipid particle, EC 2.3.1.15, 2.3.1.42
   dihydroxyacetone phosphate + 2 H+ + palmitoyl-CoA => CoA + acylglycerone phosphate (16:0)  (lipid particle)
   Genes: GPT2 [YKR067W]
   Evidence: PMID 22345606
   Note: model.S(605,1012) curated (PR #222)

34. dihydroxyacetone phosphate acyltransferase (16:1), lipid particle, EC 2.3.1.15, 2.3.1.42
   dihydroxyacetone phosphate + 2 H+ + palmitoleoyl-CoA(4-) => CoA + acylglycerone phosphate (16:1)  (lipid particle)
   Genes: GPT2 [YKR067W]
   Evidence: PMID 22345606
   Note: model.S(605,1013) curated (PR #222)

35. dihydroxyacetone phosphate acyltransferase (18:0), lipid particle, EC 2.3.1.15, 2.3.1.42
   dihydroxyacetone phosphate + 2 H+ + stearoyl-CoA => CoA + acylglycerone phosphate (18:0)  (lipid particle)
   Genes: GPT2 [YKR067W]
   Evidence: PMID 22345606
   Note: model.S(605,1014) curated (PR #222)

36. dihydroxyacetone phosphate acyltransferase (18:1), lipid particle, EC 2.3.1.15, 2.3.1.42
   dihydroxyacetone phosphate + 2 H+ + oleoyl-CoA => CoA + acylglycerone phosphate (18:1)  (lipid particle)
   Genes: GPT2 [YKR067W]
   Evidence: PMID 22345606
   Note: model.S(605,1015) curated (PR #222)

37. diacylglycerol acyltransferase (1-16:0, 2-16:1, 3-16:0), ER membrane, EC 2.3.1.20, 2.3.1.22, 2.3.1.26
   palmitoyl-CoA + diglyceride (1-16:0, 2-16:1) => CoA + triglyceride (1-16:0, 2-16:1, 3-16:0)  (endoplasmic reticulum membrane)
   Genes: ARE1 [YCR048W] or ARE2 [YNR019W] or DGA1 [YOR245C]
   Evidence: PMID 22345606

38. diacylglycerol acyltransferase (1-16:0, 2-18:1, 3-16:0), ER membrane, EC 2.3.1.20, 2.3.1.22, 2.3.1.26
   palmitoyl-CoA + diglyceride (1-16:0, 2-18:1) => CoA + triglyceride (1-16:0, 2-18:1, 3-16:0)  (endoplasmic reticulum membrane)
   Genes: ARE1 [YCR048W] or ARE2 [YNR019W] or DGA1 [YOR245C]
   Evidence: PMID 22345606

39. diacylglycerol acyltransferase (1-16:1, 2-18:1, 3-16:0), ER membrane, EC 2.3.1.20, 2.3.1.22, 2.3.1.26
   palmitoyl-CoA + diglyceride (1-16:1, 2-18:1) => CoA + triglyceride (1-16:1, 2-18:1, 3-16:0)  (endoplasmic reticulum membrane)
   Genes: ARE1 [YCR048W] or ARE2 [YNR019W] or DGA1 [YOR245C]
   Evidence: PMID 22345606

40. diacylglycerol acyltransferase (1-18:0, 2-16:1, 3-16:0), ER membrane, EC 2.3.1.20, 2.3.1.22, 2.3.1.26
   palmitoyl-CoA + diglyceride (1-18:0, 2-16:1) => CoA + triglyceride (1-18:0, 2-16:1, 3-16:0)  (endoplasmic reticulum membrane)
   Genes: ARE1 [YCR048W] or ARE2 [YNR019W] or DGA1 [YOR245C]
   Evidence: PMID 22345606

41. diacylglycerol acyltransferase (1-18:0, 2-18:1, 3-16:0), ER membrane, EC 2.3.1.20, 2.3.1.22, 2.3.1.26
   palmitoyl-CoA + diglyceride (1-18:0, 2-18:1) => CoA + triglyceride (1-18:0, 2-18:1, 3-16:0)  (endoplasmic reticulum membrane)
   Genes: ARE1 [YCR048W] or ARE2 [YNR019W] or DGA1 [YOR245C]
   Evidence: PMID 22345606

42. diacylglycerol acyltransferase (1-18:1, 2-16:1, 3-16:0), ER membrane, EC 2.3.1.20, 2.3.1.22, 2.3.1.26
   palmitoyl-CoA + diglyceride (1-18:1, 2-16:1) => CoA + triglyceride (1-18:1, 2-16:1, 3-16:0)  (endoplasmic reticulum membrane)
   Genes: ARE1 [YCR048W] or ARE2 [YNR019W] or DGA1 [YOR245C]
   Evidence: PMID 22345606

43. diacylglycerol acyltransferase (1-18:1, 2-18:1, 3-16:0), ER membrane, EC 2.3.1.20, 2.3.1.22, 2.3.1.26
   palmitoyl-CoA + diglyceride (1-18:1, 2-18:1) => CoA + triglyceride (1-18:1, 2-18:1, 3-16:0)  (endoplasmic reticulum membrane)
   Genes: ARE1 [YCR048W] or ARE2 [YNR019W] or DGA1 [YOR245C]
   Evidence: PMID 22345606

44. diacylglycerol acyltransferase (1-16:0, 2-16:1, 3-16:1), ER membrane, EC 2.3.1.20, 2.3.1.22, 2.3.1.26
   palmitoleoyl-CoA(4-) + diglyceride (1-16:0, 2-16:1) => CoA + triglyceride (1-16:0, 2-16:1, 3-16:1)  (endoplasmic reticulum membrane)
   Genes: ARE1 [YCR048W] or ARE2 [YNR019W] or DGA1 [YOR245C]
   Evidence: PMID 22345606

45. diacylglycerol acyltransferase (1-16:0, 2-18:1, 3-16:1), ER membrane, EC 2.3.1.20, 2.3.1.22, 2.3.1.26
   palmitoleoyl-CoA(4-) + diglyceride (1-16:0, 2-18:1) => CoA + triglyceride (1-16:0, 2-18:1, 3-16:1)  (endoplasmic reticulum membrane)
   Genes: ARE1 [YCR048W] or ARE2 [YNR019W] or DGA1 [YOR245C]
   Evidence: PMID 22345606

46. diacylglycerol acyltransferase (1-16:1, 2-18:1, 3-16:1), ER membrane, EC 2.3.1.20, 2.3.1.22, 2.3.1.26
   palmitoleoyl-CoA(4-) + diglyceride (1-16:1, 2-18:1) => CoA + triglyceride (1-16:1, 2-18:1, 3-16:1)  (endoplasmic reticulum membrane)
   Genes: ARE1 [YCR048W] or ARE2 [YNR019W] or DGA1 [YOR245C]
   Evidence: PMID 22345606

47. diacylglycerol acyltransferase (1-18:0, 2-16:1, 3-16:1), ER membrane, EC 2.3.1.20, 2.3.1.22, 2.3.1.26
   palmitoleoyl-CoA(4-) + diglyceride (1-18:0, 2-16:1) => CoA + triglyceride (1-18:0, 2-16:1, 3-16:1)  (endoplasmic reticulum membrane)
   Genes: ARE1 [YCR048W] or ARE2 [YNR019W] or DGA1 [YOR245C]
   Evidence: PMID 22345606

48. diacylglycerol acyltransferase (1-18:0, 2-18:1, 3-16:1), ER membrane, EC 2.3.1.20, 2.3.1.22, 2.3.1.26
   palmitoleoyl-CoA(4-) + diglyceride (1-18:0, 2-18:1) => CoA + triglyceride (1-18:0, 2-18:1, 3-16:1)  (endoplasmic reticulum membrane)
   Genes: ARE1 [YCR048W] or ARE2 [YNR019W] or DGA1 [YOR245C]
   Evidence: PMID 22345606

49. diacylglycerol acyltransferase (1-18:1, 2-16:1, 3-16:1), ER membrane, EC 2.3.1.20, 2.3.1.22, 2.3.1.26
   palmitoleoyl-CoA(4-) + diglyceride (1-18:1, 2-16:1) => CoA + triglyceride (1-18:1, 2-16:1, 3-16:1)  (endoplasmic reticulum membrane)
   Genes: ARE1 [YCR048W] or ARE2 [YNR019W] or DGA1 [YOR245C]
   Evidence: PMID 22345606

50. diacylglycerol acyltransferase (1-18:1, 2-18:1, 3-16:1), ER membrane, EC 2.3.1.20, 2.3.1.22, 2.3.1.26
   palmitoleoyl-CoA(4-) + diglyceride (1-18:1, 2-18:1) => CoA + triglyceride (1-18:1, 2-18:1, 3-16:1)  (endoplasmic reticulum membrane)
   Genes: ARE1 [YCR048W] or ARE2 [YNR019W] or DGA1 [YOR245C]
   Evidence: PMID 22345606

51. diacylglycerol acyltransferase (1-16:0, 2-16:1, 3-18:0), ER membrane, EC 2.3.1.20, 2.3.1.22, 2.3.1.26
   stearoyl-CoA + diglyceride (1-16:0, 2-16:1) => CoA + triglyceride (1-16:0, 2-16:1, 3-18:0)  (endoplasmic reticulum membrane)
   Genes: ARE1 [YCR048W] or ARE2 [YNR019W] or DGA1 [YOR245C]
   Evidence: PMID 22345606

52. diacylglycerol acyltransferase (1-16:0, 2-18:1, 3-18:0), ER membrane, EC 2.3.1.20, 2.3.1.22, 2.3.1.26
   stearoyl-CoA + diglyceride (1-16:0, 2-18:1) => CoA + triglyceride (1-16:0, 2-18:1, 3-18:0)  (endoplasmic reticulum membrane)
   Genes: ARE1 [YCR048W] or ARE2 [YNR019W] or DGA1 [YOR245C]
   Evidence: PMID 22345606

53. diacylglycerol acyltransferase (1-16:1, 2-18:1, 3-18:0), ER membrane, EC 2.3.1.20, 2.3.1.22, 2.3.1.26
   stearoyl-CoA + diglyceride (1-16:1, 2-18:1) => CoA + triglyceride (1-16:1, 2-18:1, 3-18:0)  (endoplasmic reticulum membrane)
   Genes: ARE1 [YCR048W] or ARE2 [YNR019W] or DGA1 [YOR245C]
   Evidence: PMID 22345606

54. diacylglycerol acyltransferase (1-18:0, 2-16:1, 3-18:0), ER membrane, EC 2.3.1.20, 2.3.1.22, 2.3.1.26
   stearoyl-CoA + diglyceride (1-18:0, 2-16:1) => CoA + triglyceride (1-18:0, 2-16:1, 3-18:0)  (endoplasmic reticulum membrane)
   Genes: ARE1 [YCR048W] or ARE2 [YNR019W] or DGA1 [YOR245C]
   Evidence: PMID 22345606

55. diacylglycerol acyltransferase (1-18:0, 2-18:1, 3-18:0), ER membrane, EC 2.3.1.20, 2.3.1.22, 2.3.1.26
   stearoyl-CoA + diglyceride (1-18:0, 2-18:1) => CoA + triglyceride (1-18:0, 2-18:1, 3-18:0)  (endoplasmic reticulum membrane)
   Genes: ARE1 [YCR048W] or ARE2 [YNR019W] or DGA1 [YOR245C]
   Evidence: PMID 22345606

56. diacylglycerol acyltransferase (1-18:1, 2-16:1, 3-18:0), ER membrane, EC 2.3.1.20, 2.3.1.22, 2.3.1.26
   stearoyl-CoA + diglyceride (1-18:1, 2-16:1) => CoA + triglyceride (1-18:1, 2-16:1, 3-18:0)  (endoplasmic reticulum membrane)
   Genes: ARE1 [YCR048W] or ARE2 [YNR019W] or DGA1 [YOR245C]
   Evidence: PMID 22345606

57. diacylglycerol acyltransferase (1-18:1, 2-18:1, 3-18:0), ER membrane, EC 2.3.1.20, 2.3.1.22, 2.3.1.26
   stearoyl-CoA + diglyceride (1-18:1, 2-18:1) => CoA + triglyceride (1-18:1, 2-18:1, 3-18:0)  (endoplasmic reticulum membrane)
   Genes: ARE1 [YCR048W] or ARE2 [YNR019W] or DGA1 [YOR245C]
   Evidence: PMID 22345606

58. diacylglycerol acyltransferase (1-16:0, 2-16:1, 3-18:1), ER membrane, EC 2.3.1.20, 2.3.1.22, 2.3.1.26
   oleoyl-CoA + diglyceride (1-16:0, 2-16:1) => CoA + triglyceride (1-16:0, 2-16:1, 3-18:1)  (endoplasmic reticulum membrane)
   Genes: ARE1 [YCR048W] or ARE2 [YNR019W] or DGA1 [YOR245C]
   Evidence: PMID 22345606

59. diacylglycerol acyltransferase (1-16:0, 2-18:1, 3-18:1), ER membrane, EC 2.3.1.20, 2.3.1.22, 2.3.1.26
   oleoyl-CoA + diglyceride (1-16:0, 2-18:1) => CoA + triglyceride (1-16:0, 2-18:1, 3-18:1)  (endoplasmic reticulum membrane)
   Genes: ARE1 [YCR048W] or ARE2 [YNR019W] or DGA1 [YOR245C]
   Evidence: PMID 22345606

60. diacylglycerol acyltransferase (1-16:1, 2-18:1, 3-18:1), ER membrane, EC 2.3.1.20, 2.3.1.22, 2.3.1.26
   oleoyl-CoA + diglyceride (1-16:1, 2-18:1) => CoA + triglyceride (1-16:1, 2-18:1, 3-18:1)  (endoplasmic reticulum membrane)
   Genes: ARE1 [YCR048W] or ARE2 [YNR019W] or DGA1 [YOR245C]
   Evidence: PMID 22345606

61. diacylglycerol acyltransferase (1-18:0, 2-16:1, 3-18:1), ER membrane, EC 2.3.1.20, 2.3.1.22, 2.3.1.26
   oleoyl-CoA + diglyceride (1-18:0, 2-16:1) => CoA + triglyceride (1-18:0, 2-16:1, 3-18:1)  (endoplasmic reticulum membrane)
   Genes: ARE1 [YCR048W] or ARE2 [YNR019W] or DGA1 [YOR245C]
   Evidence: PMID 22345606

62. diacylglycerol acyltransferase (1-18:0, 2-18:1, 3-18:1), ER membrane, EC 2.3.1.20, 2.3.1.22, 2.3.1.26
   oleoyl-CoA + diglyceride (1-18:0, 2-18:1) => CoA + triglyceride (1-18:0, 2-18:1, 3-18:1)  (endoplasmic reticulum membrane)
   Genes: ARE1 [YCR048W] or ARE2 [YNR019W] or DGA1 [YOR245C]
   Evidence: PMID 22345606

63. diacylglycerol acyltransferase (1-18:1, 2-16:1, 3-18:1), ER membrane, EC 2.3.1.20, 2.3.1.22, 2.3.1.26
   oleoyl-CoA + diglyceride (1-18:1, 2-16:1) => CoA + triglyceride (1-18:1, 2-16:1, 3-18:1)  (endoplasmic reticulum membrane)
   Genes: ARE1 [YCR048W] or ARE2 [YNR019W] or DGA1 [YOR245C]
   Evidence: PMID 22345606

64. diacylglycerol acyltransferase (1-18:1, 2-18:1, 3-18:1), ER membrane, EC 2.3.1.20, 2.3.1.22, 2.3.1.26
   oleoyl-CoA + diglyceride (1-18:1, 2-18:1) => CoA + triglyceride (1-18:1, 2-18:1, 3-18:1)  (endoplasmic reticulum membrane)
   Genes: ARE1 [YCR048W] or ARE2 [YNR019W] or DGA1 [YOR245C]
   Evidence: PMID 22345606

65. lysoPA phosphatase (16:0), cytoplasm
   H2O + 1-acyl-sn-glycerol 3-phosphate (16:0) => 2 H+ + phosphate + 1-monoglyceride (16:0)  (cytoplasm)
   Genes: PHM8 [YER037W]
   Evidence: PMID 22345606
   Note: model.S(601,1914) curated (PR #222)

66. lysoPA phosphatase (16:1), cytoplasm
   H2O + 1-acyl-sn-glycerol 3-phosphate (16:1) => 2 H+ + phosphate + 1-monoglyceride (16:1)  (cytoplasm)
   Genes: PHM8 [YER037W]
   Evidence: PMID 22345606
   Note: model.S(601,1915) curated (PR #222)

67. lysoPA phosphatase (18:0), cytoplasm
   H2O + 1-acyl-sn-glycerol 3-phosphate (18:0) => 2 H+ + phosphate + 1-monoglyceride (18:0)  (cytoplasm)
   Genes: PHM8 [YER037W]
   Evidence: PMID 22345606
   Note: model.S(601,1916) curated (PR #222)

68. lysoPA phosphatase (18:1), cytoplasm
   H2O + 1-acyl-sn-glycerol 3-phosphate (18:1) => 2 H+ + phosphate + 1-monoglyceride (18:1)  (cytoplasm)
   Genes: PHM8 [YER037W]
   Evidence: PMID 22345606
   Note: model.S(601,1917) curated (PR #222)

69. lysoPA phosphatase (16:0), vacuolar membrane, EC 3.1.3.4, 3.1.3.81
   H2O + 1-acyl-sn-glycerol 3-phosphate (16:0) => phosphate + 2 H+ + 1-monoglyceride (16:0)  (vacuolar membrane)
   Genes: DPP1 [YDR284C]
   Evidence: PMID 22345606
   Note: model.S(1658,1918) curated (PR #222)

70. lysoPA phosphatase (16:1), vacuolar membrane, EC 3.1.3.4, 3.1.3.81
   H2O + 1-acyl-sn-glycerol 3-phosphate (16:1) => phosphate + 2 H+ + 1-monoglyceride (16:1)  (vacuolar membrane)
   Genes: DPP1 [YDR284C]
   Evidence: PMID 22345606
   Note: model.S(1658,1919) curated (PR #222)

71. lysoPA phosphatase (18:0), vacuolar membrane, EC 3.1.3.4, 3.1.3.81
   H2O + 1-acyl-sn-glycerol 3-phosphate (18:0) => phosphate + 2 H+ + 1-monoglyceride (18:0)  (vacuolar membrane)
   Genes: DPP1 [YDR284C]
   Evidence: PMID 22345606
   Note: model.S(1658,1920) curated (PR #222)

72. lysoPA phosphatase (18:1), vacuolar membrane, EC 3.1.3.4, 3.1.3.81
   H2O + 1-acyl-sn-glycerol 3-phosphate (18:1) => phosphate + 2 H+ + 1-monoglyceride (18:1)  (vacuolar membrane)
   Genes: DPP1 [YDR284C]
   Evidence: PMID 22345606
   Note: model.S(1658,1921) curated (PR #222)

73. lysoPA phosphatase (16:0), Golgi membrane, EC 3.1.3.-, 3.1.3.4
   H2O + 1-acyl-sn-glycerol 3-phosphate (16:0) => phosphate + 2 H+ + 1-monoglyceride (16:0)  (Golgi membrane)
   Genes: LPP1 [YDR503C]
   Evidence: PMID 22345606
   Note: model.S(1640,1922) curated (PR #222)

74. lysoPA phosphatase (16:1), Golgi membrane, EC 3.1.3.-, 3.1.3.4
   H2O + 1-acyl-sn-glycerol 3-phosphate (16:1) => phosphate + 2 H+ + 1-monoglyceride (16:1)  (Golgi membrane)
   Genes: LPP1 [YDR503C]
   Evidence: PMID 22345606
   Note: model.S(1640,1923) curated (PR #222)

75. lysoPA phosphatase (18:0), Golgi membrane, EC 3.1.3.-, 3.1.3.4
   H2O + 1-acyl-sn-glycerol 3-phosphate (18:0) => phosphate + 2 H+ + 1-monoglyceride (18:0)  (Golgi membrane)
   Genes: LPP1 [YDR503C]
   Evidence: PMID 22345606
   Note: model.S(1640,1924) curated (PR #222)

76. lysoPA phosphatase (18:1), Golgi membrane, EC 3.1.3.-, 3.1.3.4
   H2O + 1-acyl-sn-glycerol 3-phosphate (18:1) => phosphate + 2 H+ + 1-monoglyceride (18:1)  (Golgi membrane)
   Genes: LPP1 [YDR503C]
   Evidence: PMID 22345606
   Note: model.S(1640,1925) curated (PR #222)

77. MAG lipase (1-16:0), lipid particle, EC 3.1.1.23
   H2O + 1-monoglyceride (16:0) => H+ + palmitate + glycerol  (lipid particle)
   Genes: YJU3 [YKL094W]
   Evidence: PMID 22345606

78. MAG lipase (1-16:1), lipid particle, EC 3.1.1.23
   H2O + 1-monoglyceride (16:1) => H+ + palmitoleate + glycerol  (lipid particle)
   Genes: YJU3 [YKL094W]
   Evidence: PMID 22345606

79. MAG lipase (1-18:0), lipid particle, EC 3.1.1.23
   H2O + 1-monoglyceride (18:0) => H+ + stearate + glycerol  (lipid particle)
   Genes: YJU3 [YKL094W]
   Evidence: PMID 22345606

80. MAG lipase (1-18:1), lipid particle, EC 3.1.1.23
   H2O + 1-monoglyceride (18:1) => H+ + oleate + glycerol  (lipid particle)
   Genes: YJU3 [YKL094W]
   Evidence: PMID 22345606

81. PC phospholipase A2 (1-16:0, 2-16:1), lipid particle, EC 3.1.1.3
   H2O + phosphatidylcholine (1-16:0, 2-16:1) => H+ + palmitoleate + 1-acylglycerophosphocholine (16:0)  (lipid particle)
   Genes: TGL4 [YKR089C]
   Evidence: PMID 22345606

82. PC phospholipase A2 (1-16:1, 2-16:1), lipid particle, EC 3.1.1.3
   H2O + phosphatidylcholine (1-16:1, 2-16:1) => H+ + palmitoleate + 1-acylglycerophosphocholine (16:1)  (lipid particle)
   Genes: TGL4 [YKR089C]
   Evidence: PMID 22345606

83. PC phospholipase A2 (1-18:0, 2-16:1), lipid particle, EC 3.1.1.3
   H2O + phosphatidylcholine (1-18:0, 2-16:1) => H+ + palmitoleate + 1-acylglycerophosphocholine (18:0)  (lipid particle)
   Genes: TGL4 [YKR089C]
   Evidence: PMID 22345606

84. PC phospholipase A2 (1-18:1, 2-16:1), lipid particle, EC 3.1.1.3
   H2O + phosphatidylcholine (1-18:1, 2-16:1) => H+ + palmitoleate + 1-acylglycerophosphocholine (18:1)  (lipid particle)
   Genes: TGL4 [YKR089C]
   Evidence: PMID 22345606

85. PC phospholipase A2 (1-16:0, 2-18:1), lipid particle, EC 3.1.1.3
   H2O + phosphatidylcholine (1-16:0, 2-18:1) => H+ + oleate + 1-acylglycerophosphocholine (16:0)  (lipid particle)
   Genes: TGL4 [YKR089C]
   Evidence: PMID 22345606

86. PC phospholipase A2 (1-16:1, 2-18:1), lipid particle, EC 3.1.1.3
   H2O + phosphatidylcholine (1-16:1, 2-18:1) => H+ + oleate + 1-acylglycerophosphocholine (16:1)  (lipid particle)
   Genes: TGL4 [YKR089C]
   Evidence: PMID 22345606

87. PC phospholipase A2 (1-18:0, 2-18:1), lipid particle, EC 3.1.1.3
   H2O + phosphatidylcholine (1-18:0, 2-18:1) => H+ + oleate + 1-acylglycerophosphocholine (18:0)  (lipid particle)
   Genes: TGL4 [YKR089C]
   Evidence: PMID 22345606

88. PC phospholipase A2 (1-18:1, 2-18:1), lipid particle, EC 3.1.1.3
   H2O + phosphatidylcholine (1-18:1, 2-18:1) => H+ + oleate + 1-acylglycerophosphocholine (18:1)  (lipid particle)
   Genes: TGL4 [YKR089C]
   Evidence: PMID 22345606

89. PE phospholipase A2 (1-16:0, 2-16:1), lipid particle, EC 3.1.1.3
   H2O + phosphatidylethanolamine (1-16:0, 2-16:1) => H+ + palmitoleate + 1-acylglycerophosphoethanolamine (16:0)  (lipid particle)
   Genes: TGL4 [YKR089C]
   Evidence: PMID 22345606

90. PE phospholipase A2 (1-16:1, 2-16:1), lipid particle, EC 3.1.1.3
   H2O + phosphatidylethanolamine (1-16:1, 2-16:1) => H+ + palmitoleate + 1-acylglycerophosphoethanolamine (16:1)  (lipid particle)
   Genes: TGL4 [YKR089C]
   Evidence: PMID 22345606

91. PE phospholipase A2 (1-18:0, 2-16:1), lipid particle, EC 3.1.1.3
   H2O + phosphatidylethanolamine (1-18:0, 2-16:1) => H+ + palmitoleate + 1-acylglycerophosphoethanolamine (18:0)  (lipid particle)
   Genes: TGL4 [YKR089C]
   Evidence: PMID 22345606

92. PE phospholipase A2 (1-18:1, 2-16:1), lipid particle, EC 3.1.1.3
   H2O + phosphatidylethanolamine (1-18:1, 2-16:1) => H+ + palmitoleate + 1-acylglycerophosphoethanolamine (18:1)  (lipid particle)
   Genes: TGL4 [YKR089C]
   Evidence: PMID 22345606

93. PE phospholipase A2 (1-16:0, 2-18:1), lipid particle, EC 3.1.1.3
   H2O + phosphatidylethanolamine (1-16:0, 2-18:1) => H+ + oleate + 1-acylglycerophosphoethanolamine (16:0)  (lipid particle)
   Genes: TGL4 [YKR089C]
   Evidence: PMID 22345606

94. PE phospholipase A2 (1-16:1, 2-18:1), lipid particle, EC 3.1.1.3
   H2O + phosphatidylethanolamine (1-16:1, 2-18:1) => H+ + oleate + 1-acylglycerophosphoethanolamine (16:1)  (lipid particle)
   Genes: TGL4 [YKR089C]
   Evidence: PMID 22345606

95. PE phospholipase A2 (1-18:0, 2-18:1), lipid particle, EC 3.1.1.3
   H2O + phosphatidylethanolamine (1-18:0, 2-18:1) => H+ + oleate + 1-acylglycerophosphoethanolamine (18:0)  (lipid particle)
   Genes: TGL4 [YKR089C]
   Evidence: PMID 22345606

96. PE phospholipase A2 (1-18:1, 2-18:1), lipid particle, EC 3.1.1.3
   H2O + phosphatidylethanolamine (1-18:1, 2-18:1) => H+ + oleate + 1-acylglycerophosphoethanolamine (18:1)  (lipid particle)
   Genes: TGL4 [YKR089C]
   Evidence: PMID 22345606

97. acyl-CoA:sn-glycerol-3-phosphate 1-O-acyltransferase, EC 2.3.1.51
   Acyl-CoA + 1-acyl-sn-glycerol 3-phosphate <=> CoA + 1,2-diacyl-sn-glycerol 3-phosphate  (endoplasmic reticulum)
   Genes: ICT1 [YLR099C] or LOA1 [YPR139C]
   Note: added after new annotation (PR #142)

98. D-Glyceraldehyde:NAD+ oxidoreductase, EC 1.2.1.3
   D-glyceraldehyde + H2O + NAD <=> 2 H+ + NADH + D-Glycerate  (cytoplasm)
   Genes: HFD1 [YMR110C]
   Note: added after new annotation (PR #142)

99. Glycerol-2-phosphate phosphohydrolase, EC 3.1.3.19
   H2O + glycerol 2-phosphate(2-) => glycerol + phosphate  (cytoplasm)
   Note: added after the Biolog update (PR #149); rhea:13105;glycerol 2-phosphate(2-)_P Source

100. glycerol-1-phosphate phosphohydrolase
   H2O + glycerol 1-phosphate => glycerol + phosphate  (cytoplasm)
   Genes: GPP1 [YIL053W] or GPP2 [YER062C]
   Note: added after the Biolog update (PR #149); glycerol 1-phosphate_P Source

101. PA phosphatase (1-16:0, 2-16:1), vacuolar membrane, EC 3.1.3.4, 3.1.3.81
   phosphatidate (1-16:0, 2-16:1) + H2O => phosphate + diglyceride (1-16:0, 2-16:1) + 2 H+  (vacuolar membrane)
   Genes: DPP1 [YDR284C]
   Evidence: PMID 22345606
   Note: model.S(1658,1044) curated (PR #222)

102. PA phosphatase (1-16:0, 2-18:1), vacuolar membrane, EC 3.1.3.4, 3.1.3.81
   H2O + phosphatidate (1-16:0, 2-18:1) => phosphate + diglyceride (1-16:0, 2-18:1) + 2 H+  (vacuolar membrane)
   Genes: DPP1 [YDR284C]
   Evidence: PMID 22345606
   Note: model.S(1658,1045) curated (PR #222)

103. PA phosphatase (1-16:1, 2-16:1), vacuolar membrane, EC 3.1.3.4, 3.1.3.81
   H2O + phosphatidate (1-16:1, 2-16:1) => phosphate + diglyceride (1-16:1, 2-16:1) + 2 H+  (vacuolar membrane)
   Genes: DPP1 [YDR284C]
   Evidence: PMID 22345606
   Note: model.S(1658,1046) curated (PR #222)

104. PA phosphatase (1-16:1, 2-18:1), vacuolar membrane, EC 3.1.3.4, 3.1.3.81
   H2O + phosphatidate (1-16:1, 2-18:1) => phosphate + diglyceride (1-16:1, 2-18:1) + 2 H+  (vacuolar membrane)
   Genes: DPP1 [YDR284C]
   Evidence: PMID 22345606
   Note: model.S(1658,1047) curated (PR #222)

105. PA phosphatase (1-18:0, 2-16:1), vacuolar membrane, EC 3.1.3.4, 3.1.3.81
   H2O + phosphatidate (1-18:0, 2-16:1) => phosphate + diglyceride (1-18:0, 2-16:1) + 2 H+  (vacuolar membrane)
   Genes: DPP1 [YDR284C]
   Evidence: PMID 22345606
   Note: model.S(1658,1048) curated (PR #222)